# Cardiolipin Biosynthesis CL(16:1(9Z)/20:4(5Z,8Z,11Z,14Z)/16:1(9Z)/22:5(4Z,7Z,10Z,13Z,16Z)) (SMP0077970, PW078986)

Organism: Bos taurus
Category: Metabolic

## Steps
1. NADH + Dihydroxyacetone phosphate + Hydrogen Ion => NAD + Glycerol 3-phosphate; enzyme: Glycerol-3-phosphate dehydrogenase [NAD(+)], cytoplasmic (GPD1)
2. Palmitoleyl-CoA + Glycerol 3-phosphate => Coenzyme A + LPA(16:1(9Z)/0:0); enzyme: Dihydroxyacetone phosphate acyltransferase (GNPAT)
3. LPA(16:1(9Z)/0:0) + Arachidonyl-CoA => Coenzyme A + PA(16:1(9Z)/20:4(5Z,8Z,11Z,14Z)); enzyme: 1-acyl-sn-glycerol-3-phosphate acyltransferase delta (AGPAT4)
4. Transport: PA(16:1(9Z)/20:4(5Z,8Z,11Z,14Z)) [Mitochondrial Outer Membrane] => PA(16:1(9Z)/20:4(5Z,8Z,11Z,14Z)) [Mitochondrial Inner Membrane]
5. Cytidine triphosphate + PA(16:1(9Z)/20:4(5Z,8Z,11Z,14Z)) => Pyrophosphate + CDP-DG(16:1(9Z)/20:4(5Z,8Z,11Z,14Z)); enzyme: Phosphatidate cytidylyltransferase 2 (CDS2); EC 2.7.7.41
6. CDP-DG(16:1(9Z)/20:4(5Z,8Z,11Z,14Z)) + Glycerol 3-phosphate => Cytidine monophosphate + PGP(16:1(9Z)/20:4(5Z,8Z,11Z,14Z)); enzyme: CDP-diacylglycerol--glycerol-3-phosphate 3-phosphatidyltransferase, mitochondrial (PGS1); EC 2.7.8.5
7. Water + PGP(16:1(9Z)/20:4(5Z,8Z,11Z,14Z)) => Phosphate + PG(16:1(9Z)/20:4(5Z,8Z,11Z,14Z)); enzyme: Protein tyrosine phosphatase, mitochondrial 1 (PTPMT1)
8. PG(16:1(9Z)/20:4(5Z,8Z,11Z,14Z)) + CDP-DG(16:1(9Z)/22:5(4Z,7Z,10Z,13Z,16Z)) => Cytidine monophosphate + CL(16:1(9Z)/20:4(5Z,8Z,11Z,14Z)/16:1(9Z)/22:5(4Z,7Z,10Z,13Z,16Z)); enzyme: CRLS1 protein (CRLS1)

## Linked pathways
Glycolysis via Dihydroxyacetone phosphate

## Proteins
Glycerol-3-phosphate dehydrogenase [NAD(+)], cytoplasmic (GPD1, Q5EA88); Phosphatidate cytidylyltransferase 2 (CDS2, A0JNC1); Dihydroxyacetone phosphate acyltransferase (GNPAT, A4IF87); CDP-diacylglycerol--glycerol-3-phosphate 3-phosphatidyltransferase, mitochondrial (PGS1, Q2KJ28); CRLS1 protein (CRLS1, A5PJS7); Protein tyrosine phosphatase, mitochondrial 1 (PTPMT1, Q2NKZ7); 1-acyl-sn-glycerol-3-phosphate acyltransferase delta (AGPAT4, Q5E9R2)

## Metabolites
Arachidonyl-CoA; CDP-DG(16:1(9Z)/20:4(5Z,8Z,11Z,14Z)); CDP-DG(16:1(9Z)/22:5(4Z,7Z,10Z,13Z,16Z)); CL(16:1(9Z)/20:4(5Z,8Z,11Z,14Z)/16:1(9Z)/22:5(4Z,7Z,10Z,13Z,16Z)); Coenzyme A; Cytidine monophosphate; Cytidine triphosphate; Dihydroxyacetone phosphate; Glycerol 3-phosphate; Hydrogen Ion; LPA(16:1(9Z)/0:0); NAD; NADH; PA(16:1(9Z)/20:4(5Z,8Z,11Z,14Z)); PG(16:1(9Z)/20:4(5Z,8Z,11Z,14Z)); PGP(16:1(9Z)/20:4(5Z,8Z,11Z,14Z)); Palmitoleyl-CoA; Phosphate; Pyrophosphate; Water

## Summary
Cardiolipin (CL) is an important component of the inner mitochondrial membrane where it constitutes about 20% of the total lipid composition. It is essential for the optimal function of numerous enzymes that are involved in mitochondrial energy metabolism. (Wikipedia) Cardiolipin biosynthesis occurs mainly in the mitochondria, but there also exists an alternative synthesis route for CDP-diacylglycerol that takes place in the endoplasmic reticulum. This second route may supplement this pathway. All membrane-localized enzymes are coloured dark green in the image. First, dihydroxyacetone phosphate (or glycerone phosphate) from glycolysis is used by the cytosolic enzyme glycerol-3-phosphate dehydrogenase [NAD(+)] to synthesize sn-glycerol 3-phosphate. Second, the mitochondrial outer membrane enzyme glycerol-3-phosphate acyltransferase esterifies an acyl-group to the sn-1 position of sn-glycerol 3-phosphate to form 1-acyl-sn-glycerol 3-phosphate (lysophosphatidic acid or LPA). Third, the enzyme 1-acyl-sn-glycerol-3-phosphate acyltransferase converts LPA into phosphatidic acid (PA or 1,2-diacyl-sn-glycerol 3-phosphate) by esterifying an acyl-group to the sn-2 position of the glycerol backbone. PA is then transferred to the inner mitochondrial membrane to continue cardiolipin synthesis. Fourth, magnesium-dependent phosphatidate cytidylyltransferase catalyzes the conversion of PA into CDP-diacylglycerol. Fifth, CDP-diacylglycerol--glycerol-3-phosphate 3-phosphatidyltransferase synthesizes phosphatidylglycerophosphate (PGP). Sixth, phosphatidylglycerophosphatase and protein-tyrosine phosphatase dephosphorylates PGP to form phosphatidylglycerol (PG). Last, cardiolipin synthase catalyzes the synthesis of cardiolipin by transferring a phosphatidyl group from a second CDP-diacylglycerol to PG. It requires a divalent metal cation cofactor.